Citric Acid Cycle in an organism or community that the file does not name
Subsystem of SRR9222338.asm1 (Gibbons-Lab/2021_microbiome_course_data), a genome-scale metabolic model of an organism or community that the file does not name. It holds 15 reactions and 22 genes.
The model file names no subsystems; reactions are grouped by the subsystem or pathway that their identifiers have in BiGG, VMH, KEGG or MetaCyc, so a group may be only a fragment of its pathway.

reaction | equation | compartment | EC | gene rule | PMID
FRD2: Fumarate reductase | Fumarate + Menaquinol 8 → Menaquinone 8 + Succinate | cytosol | - | k79_3465_41 | -
SUCOAS: Succinyl-CoA synthetase (ADP-forming) | ATP + CoA + Succinate ⇌ ADP + Phosphate + Succinyl-CoA | cytosol | 6.2.1.5 | k79_2655_2 | -
FRD3: Fumarate reductase | 2-Demethylmenaquinol 8 + Fumarate → 2-Demethylmenaquinone 8 + Succinate | cytosol | 1.3.99.1 | k79_3465_41 | -
FUM: Fumarase | Fumarate + H2O ⇌ L-Malate | cytosol | 4.2.1.2 | k79_111_137 or k79_3343_1 or k79_713_29 | -
MDH: Malate dehydrogenase | L-Malate + NAD+ ⇌ H+ + NADH + Oxaloacetate | cytosol | 1.1.1.299, 1.1.1.37 | k79_2458_2 or k79_273_8 or k79_2853_33 | -
CS: Citrate synthase | Acetyl-CoA + H2O + Oxaloacetate → Citrate + CoA + H+ | cytosol | 2.3.3.1, 2.3.3.16, 2.3.3.3 | k79_3965_2 or k79_725_3 | -
ACONT: Aconitate hydratase | Citrate ⇌ Isocitrate | cytosol | 4.2.1.3 | k79_3602_1 or k79_4428_12 or (k79_125_5 and k79_4428_12) | -
ACONTb: Aconitase (half-reaction B, Isocitrate hydro-lyase) | Cis-Aconitate + H2O ⇌ Isocitrate | cytosol | 4.2.1.3 | k79_3602_1 or k79_4428_12 | -
ICDHyr: Isocitrate dehydrogenase (NADP) | Isocitrate + NADP+ ⇌ 2-Oxoglutarate + CO2 + NADPH | cytosol | 1.1.1.42 | k79_2247_1 | -
AKGDH: 2-Oxogluterate dehydrogenase | 2-Oxoglutarate + CoA + NAD+ → CO2 + NADH + Succinyl-CoA | cytosol | 1.2.1.52, 1.2.4.2, 1.8.1.4, 2.3.1.61 | k79_2544_1 or k79_3506_30 or k79_3860_5 or k79_4163_2 or (k79_2544_1 and k79_3506_30) | -
KGD2: MNXR84838 | 2-Oxoglutarate + CoA + 2 Oxidized ferredoxin → CO2 + 2 Reduced ferredoxin + H+ + Succinyl-CoA | cytosol | - | k79_3959_10 and k79_3959_9 | -
OXGDC: 2 oxoglutarate decarboxylase | 2-Oxoglutarate + H+ → CO2 + Succinic semialdehyde | cytosol | 4.1.1.71 | k79_609_112 | -
ACONTa: Aconitase (half-reaction A, Citrate hydro-lyase) | Citrate ⇌ Cis-Aconitate + H2O | cytosol | 4.2.1.3 | k79_3602_1 or k79_4428_12 | -
CITL: Citrate lyase | Citrate → Acetate + Oxaloacetate | cytosol | 4.1.3.6 | k79_970_1 | -
SUCD1: Succinate dehydrogenase | FADH2 + Fumarate → FAD + Succinate | cytosol | 1.3.5.1 | k79_3465_41 | -

Genes: k79_3602_1, k79_4428_12, k79_125_5, k79_2544_1, k79_3506_30, k79_3860_5, k79_4163_2, k79_970_1, k79_3965_2, k79_725_3, k79_3465_41, k79_111_137, k79_3343_1, k79_713_29, k79_2247_1, k79_3959_10, k79_3959_9, k79_2458_2, k79_273_8, k79_2853_33, k79_609_112, k79_2655_2